Primary amine metabolism in Salmonella enterica subsp enterica serovar Agona str 72 A 52
Subsystem of AGORA2 Salmonella enterica subsp enterica serovar Agona str 72 A 52, a genome-scale metabolic model of Salmonella enterica subsp enterica serovar Agona str 72 A 52, version 2.01. It holds 3 reactions and 3 genes.

1. Octopamine hydro-lyase (deaminating)
   p-Hydroxyphenylethanolamine <-> (4-hydroxyphenyl)acetaldehyde + Ammonium  (cytosol)
   Genes: SA72_RS27860 or WP_001530644.1

2. NADH:trimethylamine-N-oxide oxidoreductase, irreversible
   FAD + H2O + trimethylamine -> FADH2 + H+ + Trimethylamine N-oxide  (cytosol)
   Genes: SA72_RS12610

3. NADH:trimethylamine-N-oxide oxidorductase, irreversible
   2 H+ + NADH + Trimethylamine N-oxide -> H2O + NAD+ + trimethylamine  (cytosol)
   Genes: SA72_RS12610

Genes: SA72_RS12610, SA72_RS27860, WP_001530644.1